# Cardiolipin Biosynthesis CL(18:1(11Z)/22:5(7Z,10Z,13Z,16Z,19Z)/22:5(7Z,10Z,13Z,16Z,19Z)/18:1(11Z)) (SMP0028840, PW029717)

Organism: Homo sapiens
Category: Metabolic

## Description
Cardiolipin (CL) is an important component of the inner mitochondrial membrane where it constitutes about 20% of the total lipid composition. It is essential for the optimal function of numerous enzymes that are involved in mitochondrial energy metabolism. (Wikipedia) Cardiolipin biosynthesis occurs mainly in the mitochondria, but there also exists an alternative synthesis route for CDP-diacylglycerol that takes place in the endoplasmic reticulum. This second route may supplement this pathway. All membrane-localized enzymes are coloured dark green in the image. First, dihydroxyacetone phosphate (or glycerone phosphate) from glycolysis is used by the cytosolic enzyme glycerol-3-phosphate dehydrogenase [NAD(+)] to synthesize sn-glycerol 3-phosphate. Second, the mitochondrial outer membrane enzyme glycerol-3-phosphate acyltransferase esterifies an acyl-group to the sn-1 position of sn-glycerol 3-phosphate to form 1-acyl-sn-glycerol 3-phosphate (lysophosphatidic acid or LPA). Third, the enzyme 1-acyl-sn-glycerol-3-phosphate acyltransferase converts LPA into phosphatidic acid (PA or 1,2-diacyl-sn-glycerol 3-phosphate) by esterifying an acyl-group to the sn-2 position of the glycerol backbone. PA is then transferred to the inner mitochondrial membrane to continue cardiolipin synthesis. Fourth, magnesium-dependent phosphatidate cytidylyltransferase catalyzes the conversion of PA into CDP-diacylglycerol. Fifth, CDP-diacylglycerol--glycerol-3-phosphate 3-phosphatidyltransferase synthesizes phosphatidylglycerophosphate (PGP). Sixth, phosphatidylglycerophosphatase and protein-tyrosine phosphatase dephosphorylates PGP to form phosphatidylglycerol (PG). Last, cardiolipin synthase catalyzes the synthesis of cardiolipin by transferring a phosphatidyl group from a second CDP-diacylglycerol to PG. It requires a divalent metal cation cofactor.

## Proteins
Phosphatidate cytidylyltransferase 2 (CDS2, O95674); Cardiolipin synthase (CRLS1, Q9UJA2); CDP-diacylglycerol--glycerol-3-phosphate 3-phosphatidyltransferase, mitochondrial (PGS1, Q32NB8); Glycerol-3-phosphate acyltransferase 1, mitochondrial (GPAM, Q9HCL2); Glycerol-3-phosphate dehydrogenase [NAD(+)], cytoplasmic (GPD1, P21695); Phosphatidylglycerophosphatase and protein-tyrosine phosphatase 1 (PTPMT1, Q8WUK0); 1-acyl-sn-glycerol-3-phosphate acyltransferase epsilon (AGPAT5, Q9NUQ2)

## Metabolites
CDP-DG(18:1(11Z)/22:5(7Z,10Z,13Z,16Z,19Z)); CDP-DG(22:5(7Z,10Z,13Z,16Z,19Z)/18:1(11Z)); CL(18:1(11Z)/22:5(7Z,10Z,13Z,16Z,19Z)/22:5(7Z,10Z,13Z,16Z,19Z)/18:1(11Z)); Clupanodonoyl-CoA; Coenzyme A; Cytidine monophosphate; Cytidine triphosphate; Dihydroxyacetone phosphate; Glycerol 3-phosphate; Hydrogen Ion; LPA(18:1(11Z)/0:0); NAD; NADH; PA(18:1(11Z)/22:5(7Z,10Z,13Z,16Z,19Z)); PG(18:1(11Z)/22:5(7Z,10Z,13Z,16Z,19Z)); PGP(18:1(11Z)/22:5(7Z,10Z,13Z,16Z,19Z)); Phosphate; Pyrophosphate; Water; cis-Vaccenoyl-CoA

## Reactions and transport
1. NADH + Dihydroxyacetone phosphate + Hydrogen Ion => NAD + Glycerol 3-phosphate; enzyme: Glycerol-3-phosphate dehydrogenase [NAD(+)], cytoplasmic (GPD1)
2. Glycerol 3-phosphate + cis-Vaccenoyl-CoA => Coenzyme A + LPA(18:1(11Z)/0:0); enzyme: Glycerol-3-phosphate acyltransferase 1, mitochondrial (GPAM)
3. Clupanodonoyl-CoA + LPA(18:1(11Z)/0:0) => Coenzyme A + PA(18:1(11Z)/22:5(7Z,10Z,13Z,16Z,19Z)); enzyme: 1-acyl-sn-glycerol-3-phosphate acyltransferase epsilon (AGPAT5)
4. Cytidine triphosphate + PA(18:1(11Z)/22:5(7Z,10Z,13Z,16Z,19Z)) => CDP-DG(18:1(11Z)/22:5(7Z,10Z,13Z,16Z,19Z)) + Pyrophosphate; enzyme: Phosphatidate cytidylyltransferase 2 (CDS2); EC 2.7.7.41
5. CDP-DG(18:1(11Z)/22:5(7Z,10Z,13Z,16Z,19Z)) + Glycerol 3-phosphate => Cytidine monophosphate + PGP(18:1(11Z)/22:5(7Z,10Z,13Z,16Z,19Z)); enzyme: CDP-diacylglycerol--glycerol-3-phosphate 3-phosphatidyltransferase, mitochondrial (PGS1); EC 2.7.8.5
6. Water + PGP(18:1(11Z)/22:5(7Z,10Z,13Z,16Z,19Z)) => Phosphate + PG(18:1(11Z)/22:5(7Z,10Z,13Z,16Z,19Z)); enzyme: Phosphatidylglycerophosphatase and protein-tyrosine phosphatase 1 (PTPMT1)
7. CDP-DG(22:5(7Z,10Z,13Z,16Z,19Z)/18:1(11Z)) + PG(18:1(11Z)/22:5(7Z,10Z,13Z,16Z,19Z)) => Cytidine monophosphate + CL(18:1(11Z)/22:5(7Z,10Z,13Z,16Z,19Z)/22:5(7Z,10Z,13Z,16Z,19Z)/18:1(11Z)); enzyme: Cardiolipin synthase (CRLS1)

## Linked pathways
Glycolysis via Dihydroxyacetone phosphate

## References
PMID 16678169, PMID 21173190, PMID 22409430, PMID 18238778, PMID 16460752, PMID 24549054, PMID 7772607, PMID 14702039, PMID 17974005